One subsystem of BiGGr 562_28435, a genome-scale metabolic model of Escherichia coli (genome 562.28435): 43 reactions and 17 genes.

1. Acyl-CoA dehydrogenase (octadecanoyl-CoA)
   FAD + stearoyl-CoA(4-) ⇌ FADH2(2-) + trans-2-octadecenoyl-CoA(4-)  (cytosol)
   Genes: DFLGBDMJ_01451

2. Acyl-CoA dehydrogenase (hexadecanoyl-CoA)
   FAD + palmitoyl-CoA(4-) ⇌ FADH2(2-) + (E)-hexadec-2-enoyl-CoA(4-)  (cytosol)
   Genes: DFLGBDMJ_01451

3. Acyl-CoA dehydrogenase (dodecanoyl-CoA)
   FAD + lauroyl-CoA(4-) ⇌ trans-dodec-2-enoyl-CoA(4-) + FADH2(2-)  (cytosol)
   Genes: DFLGBDMJ_01451

4. 3-hydroxyacyl-CoA dehydratase (3-hydroxydodecanoyl-CoA), EC 4.2.1.17, 4.2.1.74
   (S)-3-hydroxylauroyl-CoA(4-) ⇌ trans-dodec-2-enoyl-CoA(4-) + H2O  (cytosol)
   Genes: DFLGBDMJ_03757 or DFLGBDMJ_02225

5. Acyl-CoA dehydrogenase (octanoyl-CoA)
   FAD + octanoyl-CoA(4-) ⇌ FADH2(2-) + trans-oct-2-enoyl-CoA(4-)  (cytosol)
   Genes: DFLGBDMJ_01451

6. Acyl-CoA dehydrogenase (hexanoyl-CoA)
   FAD + hexanoyl-CoA(4-) ⇌ FADH2(2-) + trans-hex-2-enoyl-CoA(4-)  (cytosol)
   Genes: DFLGBDMJ_01451

7. Acyl-CoA dehydrogenase (decanoyl-CoA)
   FAD + decanoyl-CoA(4-) ⇌ trans-dec-2-enoyl-CoA(4-) + FADH2(2-)  (cytosol)
   Genes: DFLGBDMJ_01451

8. 3-hydroxyacyl-CoA dehydratase (3-hydroxydecanoyl-CoA), EC 4.2.1.17, 4.2.1.74
   (S)-3-hydroxydecanoyl-CoA(4-) ⇌ trans-dec-2-enoyl-CoA(4-) + H2O  (cytosol)
   Genes: DFLGBDMJ_03757 or DFLGBDMJ_02225

9. Acyl-CoA dehydrogenase (tetradecanoyl-CoA)
   FAD + myristoyl-CoA(4-) ⇌ FADH2(2-) + trans-tetradec-2-enoyl-CoA(4-)  (cytosol)
   Genes: DFLGBDMJ_01451

10. Acyl-CoA dehydrogenase (butanoyl-CoA)
   crotonoyl-CoA(4-) + FADH2(2-) → FAD + butyryl-CoA(4-)  (cytosol)
   Genes: DFLGBDMJ_04417

11. acetyl-CoA C-acyltransferase (butanoyl-CoA) (r), EC 2.3.1.16, 2.3.1.9
   acetyl-CoA(4-) + butyryl-CoA(4-) ⇌ 3-oxohexanoyl-CoA(4-) + coenzyme A(4-)  (cytosol)
   Genes: DFLGBDMJ_03756 or DFLGBDMJ_02226

12. 3-hydroxyacyl-CoA dehydrogenase (3-oxohexanoyl-CoA), EC 1.1.1.211, 1.1.1.35
   3-oxohexanoyl-CoA(4-) + hydron + NADH(2-) ⇌ (S)-3-hydroxyhexanoyl-CoA(4-) + NAD(1-)  (cytosol)
   Genes: DFLGBDMJ_02225 or DFLGBDMJ_03757

13. 3-hydroxyacyl-CoA dehydratase (3-hydroxyhexanoyl-CoA), EC 4.2.1.17, 4.2.1.74
   (S)-3-hydroxyhexanoyl-CoA(4-) ⇌ H2O + trans-hex-2-enoyl-CoA(4-)  (cytosol)
   Genes: DFLGBDMJ_03757 or DFLGBDMJ_02225

14. 3-hydroxyacyl-CoA dehydrogenase (3-oxotetradecanoyl-CoA), EC 1.1.1.211, 1.1.1.35
   3-oxotetradecanoyl-CoA(4-) + hydron + NADH(2-) ⇌ (S)-3-hydroxytetradecanoyl-CoA(4-) + NAD(1-)  (cytosol)
   Genes: DFLGBDMJ_02225 or DFLGBDMJ_03757

15. 3-hydroxyacyl-CoA dehydratase (3-hydroxytetradecanoyl-CoA), EC 4.2.1.17, 4.2.1.74
   (S)-3-hydroxytetradecanoyl-CoA(4-) ⇌ H2O + trans-tetradec-2-enoyl-CoA(4-)  (cytosol)
   Genes: DFLGBDMJ_03757 or DFLGBDMJ_02225

16. 3-cis-2-trans-enoyl-CoA isomerase, EC 5.3.3.8
   (9Z)-myristoleoyl-CoA(4-) ⇌ trans-tetradec-2-enoyl-CoA(4-)  (cytosol)
   Genes: DFLGBDMJ_02225

17. 3-hydroxyacyl-CoA dehydrogenase (3-oxodecanoyl-CoA), EC 1.1.1.211, 1.1.1.35
   3-oxodecanoyl-CoA(4-) + hydron + NADH(2-) ⇌ (S)-3-hydroxydecanoyl-CoA(4-) + NAD(1-)  (cytosol)
   Genes: DFLGBDMJ_02225 or DFLGBDMJ_03757

18. 3-hydroxyacyl-CoA dehydrogenase (3-oxododecanoyl-CoA), EC 1.1.1.211, 1.1.1.35
   3-oxolauroyl-CoA(4-) + hydron + NADH(2-) ⇌ (S)-3-hydroxylauroyl-CoA(4-) + NAD(1-)  (cytosol)
   Genes: DFLGBDMJ_02225 or DFLGBDMJ_03757

19. 3-hydroxyacyl-CoA dehydrogenase (3-oxohexadecanoyl-CoA), EC 1.1.1.211, 1.1.1.35
   3-oxopalmitoyl-CoA(4-) + hydron + NADH(2-) ⇌ (S)-3-hydroxypalmitoyl-CoA(4-) + NAD(1-)  (cytosol)
   Genes: DFLGBDMJ_03757 or DFLGBDMJ_02225

20. 3-hydroxyacyl-CoA dehydratase (3-hydroxyhexadecanoyl-CoA), EC 4.2.1.17, 4.2.1.74
   (S)-3-hydroxypalmitoyl-CoA(4-) ⇌ H2O + (E)-hexadec-2-enoyl-CoA(4-)  (cytosol)
   Genes: DFLGBDMJ_03757 or DFLGBDMJ_02225

21. 3-cis-2-trans-enoyl-CoA isomerase, EC 5.3.3.8
   palmitoleoyl-CoA(4-) ⇌ (E)-hexadec-2-enoyl-CoA(4-)  (cytosol)
   Genes: DFLGBDMJ_02225

22. 3-hydroxyacyl-CoA dehydrogenase (acetoacetyl-CoA), EC 1.1.1.35
   acetoacetyl-CoA(4-) + hydron + NADH(2-) ⇌ (S)-3-hydroxybutanoyl-CoA(4-) + NAD(1-)  (cytosol)
   Genes: DFLGBDMJ_02225 or DFLGBDMJ_03757

23. 3-hydroxyacyl-CoA dehydratase (3-hydroxybutanoyl-CoA), EC 4.2.1.150, 4.2.1.17, 4.2.1.55
   (S)-3-hydroxybutanoyl-CoA(4-) ⇌ crotonoyl-CoA(4-) + H2O  (cytosol)
   Genes: DFLGBDMJ_03757 or DFLGBDMJ_02225

24. 3-hydroxyacyl-CoA dehydrogenase (3-oxooctanoyl-CoA), EC 1.1.1.211, 1.1.1.35
   3-oxooctanoyl-CoA(4-) + hydron + NADH(2-) ⇌ (S)-3-hydroxyoctanoyl-CoA(4-) + NAD(1-)  (cytosol)
   Genes: DFLGBDMJ_02225 or DFLGBDMJ_03757

25. 3-hydroxyacyl-CoA dehydratase (3-hydroxyoctanoyl-CoA), EC 4.2.1.17, 4.2.1.74
   (S)-3-hydroxyoctanoyl-CoA(4-) ⇌ H2O + trans-oct-2-enoyl-CoA(4-)  (cytosol)
   Genes: DFLGBDMJ_03757 or DFLGBDMJ_02225

26. 3-hydroxyacyl-CoA dehydrogenase (3-oxooctadecanoyl-CoA), peroxisomal, EC 1.1.1.35
   3-oxooctadecanoyl-CoA(4-) + hydron + NADH(2-) ⇌ (3S)-3-hydroxyoctadecanoyl-CoA(4-) + NAD(1-)  (cytosol)
   Genes: DFLGBDMJ_02225 or DFLGBDMJ_03757

27. 3-hydroxyacyl-CoA dehydratase (3-hydroxyoctadecanoyl-CoA), EC 4.2.1.134, 4.2.1.17
   (3S)-3-hydroxyoctadecanoyl-CoA(4-) ⇌ H2O + trans-2-octadecenoyl-CoA(4-)  (cytosol)
   Genes: DFLGBDMJ_03757 or DFLGBDMJ_02225

28. 3-cis-2-trans-enoyl-CoA isomerase, EC 5.3.3.8
   oleoyl-CoA(4-) ⇌ trans-2-octadecenoyl-CoA(4-)  (cytosol)
   Genes: DFLGBDMJ_02225

29. Malonyl-CoA-ACP transacylase
   Acyl carrier protein + malonyl-CoA(5-) ⇌ Malonyl-[acyl-carrier protein] + coenzyme A(4-)  (cytosol)
   Genes: DFLGBDMJ_00570 and DFLGBDMJ_00572

30. Beta-ketoacyl-ACP synthase
   Acetyl-ACP + Malonyl-[acyl-carrier protein] + hydron → Acyl carrier protein + Acetoacetyl-ACP + CO2  (cytosol)
   Genes: DFLGBDMJ_03774 or DFLGBDMJ_00569

31. Acetyl-CoA ACP transacylase
   Acyl carrier protein + acetyl-CoA(4-) ⇌ Acetyl-ACP + coenzyme A(4-)  (cytosol)
   Genes: DFLGBDMJ_00570 and DFLGBDMJ_00573

32. acetyl-CoA C-acyltransferase (tetradecanoyl-CoA) (r)
   acetyl-CoA(4-) + myristoyl-CoA(4-) ⇌ 3-oxopalmitoyl-CoA(4-) + coenzyme A(4-)  (cytosol)
   Genes: DFLGBDMJ_03756 or DFLGBDMJ_02226

33. acetyl-CoA C-acyltransferase (hexanoyl-CoA) (r), EC 2.3.1.9
   acetyl-CoA(4-) + hexanoyl-CoA(4-) ⇌ 3-oxooctanoyl-CoA(4-) + coenzyme A(4-)  (cytosol)
   Genes: DFLGBDMJ_03756 or DFLGBDMJ_02226

34. acetyl-CoA C-acyltransferase (octanoyl-CoA) (r), EC 2.3.1.16, 2.3.1.9
   acetyl-CoA(4-) + octanoyl-CoA(4-) ⇌ 3-oxodecanoyl-CoA(4-) + coenzyme A(4-)  (cytosol)
   Genes: DFLGBDMJ_03756 or DFLGBDMJ_02226

35. acetyl-CoA C-acyltransferase (decanoyl-CoA) (r), EC 2.3.1.9
   acetyl-CoA(4-) + decanoyl-CoA(4-) ⇌ 3-oxolauroyl-CoA(4-) + coenzyme A(4-)  (cytosol)
   Genes: DFLGBDMJ_02226 or DFLGBDMJ_03756

36. acetyl-CoA C-acyltransferase (dodecanoyl-CoA) (r)
   acetyl-CoA(4-) + lauroyl-CoA(4-) ⇌ 3-oxotetradecanoyl-CoA(4-) + coenzyme A(4-)  (cytosol)
   Genes: DFLGBDMJ_03756 or DFLGBDMJ_02226

37. acetyl-CoA C-acetyltransferase, EC 2.3.1.9
   2 acetyl-CoA(4-) ⇌ acetoacetyl-CoA(4-) + coenzyme A(4-)  (cytosol)
   Genes: DFLGBDMJ_03870 or DFLGBDMJ_03756 or DFLGBDMJ_02226

38. acetyl-CoA acyltransferase (hexadecanoyl-CoA), (r)
   3-oxooctadecanoyl-CoA(4-) + coenzyme A(4-) ⇌ acetyl-CoA(4-) + palmitoyl-CoA(4-)  (cytosol)
   Genes: DFLGBDMJ_03756 or DFLGBDMJ_02226

39. acetyl-CoA carboxylase, EC 6.4.1.2
   acetyl-CoA(4-) + ATP(4-) + hydrogencarbonate → ADP(3-) + hydron + malonyl-CoA(5-) + phosphate  (cytosol)
   Genes: DFLGBDMJ_03781 and DFLGBDMJ_02822 and DFLGBDMJ_02821 and DFLGBDMJ_01496

40. Malonyl-ACP decarboxylase
   Malonyl-[acyl-carrier protein] + hydron → Acetyl-ACP + CO2  (cytosol)
   Genes: DFLGBDMJ_03774

41. Beta-ketoacyl-ACP synthase (2)
   Malonyl-[acyl-carrier protein] + acetyl-CoA(4-) + hydron → Acetoacetyl-ACP + CO2 + coenzyme A(4-)  (cytosol)
   Genes: DFLGBDMJ_00573

42. acetyl-CoA:oxalate CoA-transferase
   acetyl-CoA(4-) + oxalate(2-) ⇌ acetate + oxalyl-CoA(5-)  (cytosol)
   Genes: DFLGBDMJ_03739

43. Acyl-CoA dehydrogenase (butanoyl-CoA)
   FAD + butyryl-CoA(4-) → crotonoyl-CoA(4-) + FADH2(2-)  (cytosol)
   Genes: DFLGBDMJ_01451

Genes: DFLGBDMJ_03757, DFLGBDMJ_02225, DFLGBDMJ_03781, DFLGBDMJ_02822, DFLGBDMJ_02821, DFLGBDMJ_01496, DFLGBDMJ_03774, DFLGBDMJ_00569, DFLGBDMJ_00570, DFLGBDMJ_00572, DFLGBDMJ_00573, DFLGBDMJ_03756, DFLGBDMJ_02226, DFLGBDMJ_03870, DFLGBDMJ_01451, DFLGBDMJ_04417, DFLGBDMJ_03739

Subsystem: Membrane Lipid Metabolism